2098.12 (emmamglass/ProbioticsAndWomensHealth): Nicotinate and nicotinamide metabolism
Organism: Metamycoplasma hominis
7 reactions and 6 genes.
The model file names no subsystems; reactions are grouped by the subsystem or pathway that their identifiers have in BiGG, VMH, KEGG or MetaCyc, so a group may be only a fragment of its pathway.
The model names genes by KEGG entries, such as mhom:MLBD4_01980. These are probably homologs, not this organism's own genes.

- Nicotinate D-ribonucleoside + Phosphate <-> Niacin + H+ + Ribose 1-phosphate in the cytosol. Nicotinate D-ribonucleoside:orthophosphate ribosyltransferase (EC 2.4.2.1), encoded by mhom:MLBD4_01980.
- PPi + Nicotinate ribonucleotide <-> PRPP + Niacin in the cytosol. Nicotinate Phosphoribosyltransferase (EC 2.4.2.11), encoded by mhom:MLBD4_03080 or aaxa:NCTC10138_01451.
- H2O + Nicotinamide <-> NH3 + Niacin in the cytosol. Nicotinamidase (EC 3.5.1.19, 3.5.1.4), encoded by dae:Dtox_2831.
- N-Ribosylnicotinamide + Phosphate <-> Nicotinamide + H+ + Ribose 1-phosphate in the cytosol. N-Ribosylnicotinamide:orthophosphate ribosyltransferase (EC 2.4.2.1), encoded by mhom:MLBD4_01980.
- Nicotinamide ribonucleotide + ATP <-> NAD + PPi in the cytosol. Atp:Nicotinamide-Nucleotide Adenylyltransferase, Nucleus (EC 2.7.7.1, 2.7.7.18), encoded by mhom:MLBD4_00670.
- Nicotinate ribonucleotide + ATP -> PPi + Deamido-NAD in the cytosol. Atp:Nicotinamide-Nucleotide Adenylyltransferase, Nucleus (EC 2.7.7.1, 2.7.7.18), encoded by mhom:MLBD4_00670.
- Deamido-NAD + ATP + NH3 -> NAD + AMP + PPi + 2 H+ in the cytosol. Nad(+) Synthetase (EC 6.3.1.5, 6.3.5.1), encoded by mhom:MLBD4_01015.

Genes: mhom:MLBD4_01015, mhom:MLBD4_01980, mhom:MLBD4_00670, mhom:MLBD4_03080, aaxa:NCTC10138_01451, dae:Dtox_2831